Miscellaneous in Escherichia coli KTE89
Subsystem of AGORA2 Escherichia coli KTE89, a genome-scale metabolic model of Escherichia coli KTE89, version 2.01. It holds 16 reactions and 30 genes.

1. ADP:alpha-D-aldose-1-phosphate adenylyltransferase (AAPAT)
   ADP + beta-L-Aldose 1-phosphate <=> ADP-aldose + hydrogenphosphate  (cytosol)
   Genes: WP_001090357.1

2. Amide hydrolase (AMDH)
   Amide + Water <=> R total + Ammonium  (cytosol)
   Genes: A1W9_RS03510 or WP_001298411.1

3. cyclic 2,3-diphosphoglycerate synthase (CSDPGS)
   2,3-bisphosphonato-D-glycerate(5-) + ATP + proton <=> ADP + Cyclic 2,3-bisphospho-D-glycerate + hydrogenphosphate  (cytosol)
   Genes: WP_001219238.1 or A1W9_RS10200

4. D-Glyceraldehyde 3-phosphate phosphatase (GLYALDPP)
   L-arginine + Glyceraldehyde 3-phosphate <=> proton + L-N2-(2-Carboxyethyl)arginine + hydrogenphosphate  (cytosol)
   Genes: WP_000357259.1 or A1W9_RS07380

5. Carboxylic Acid Dissociation (H2CO3D), EC 4.2.1.1
   Carbon dioxide + Water <=> proton + Bicarbonate  (cytosol)
   Genes: A1W9_RS00370 or WP_000651599.1
   MetaNetX MNXR2856

6. Peptidylproline Cis-Trans-Isomerase (HMR_9492), EC 5.2.1.8
   Peptidylproline-(Omega=0) <=> Peptidylproline-(Omega=180)  (cytosol)
   Genes: WP_000861339.1
   Rhea 16240; KEGG R04273

7. Aminoacyl-tRNA Aminoacylhydrolase (HMR_9522), EC 3.1.1.29
   N-Substituted-Aminoacyl-tRNA + Water => N-Substituted-Amino-Acid + tRNA  (cytosol)
   Genes: A1W9_RS04260
   Rhea 54451; KEGG R04238

8. S-Adenosyl-L-Methionine:2- (3-Carboxy-3-Aminopropyl)-L-Histidine Methyltransferase (HMR_9549), EC 2.1.1.98
   Peptide-2-[3-Carboxy-3-(Methylammonio)Propyl]-L-Histidine + S-Adenosyl-L-homocysteine + proton <=> Peptide-2-(3-Carboxy-3-Aminopropyl)-L-Histidine + S-Adenosyl-L-methionine  (cytosol)
   Genes: WP_000068706.1
   Rhea 36422; KEGG R04481

9. alcohol:NAD+ oxidoreductase (OHNADOR)
   2-Hydroxymethylnaphthalene + Nicotinamide adenine dinucleotide <=> 2-Naphthaldehyde + proton + Nicotinamide adenine dinucleotide - reduced  (cytosol)
   Genes: A1W9_RS17410 or WP_001058819.1 or A1W9_RS16545 or A1W9_RS22320 or A1W9_RS03915 or A1W9_RS20575 or WP_000737378.1 or WP_000234751.1 or WP_001519241.1 or A1W9_RS05390 or A1W9_RS01850

10. alcohol:NAD+ oxidoreductase (OHOR)
   1-Hydroxymethylnaphthalene + Nicotinamide adenine dinucleotide <=> 1-Naphthaldehyde + proton + Nicotinamide adenine dinucleotide - reduced  (cytosol)
   Genes: WP_001519241.1 or WP_000234751.1 or WP_000737378.1 or A1W9_RS22320 or A1W9_RS03915 or A1W9_RS20575 or A1W9_RS01850 or A1W9_RS05390 or WP_001058819.1 or A1W9_RS17410 or A1W9_RS16545

11. Orthophosphoric-monoester phosphohydrolase (alkaline optimum) (OPMEPH)
   Water + Phosphate monoester <=> proton + alcohol + hydrogenphosphate  (cytosol)
   Genes: WP_000114251.1

12. NAD+:peptide-diphthamide N-(ADP-D-ribosyl)transferase (PDT)
   Nicotinamide adenine dinucleotide + Peptide diphthamide <=> proton + Nicotinamide + Peptide N-(ADP-D-ribosyl)diphthamide  (cytosol)
   Genes: A1W9_RS01105 or WP_000477811.1

13. primary_alcohol:NAD+ oxidoreductase (POHNADOR)
   Primary alcohol + Nicotinamide adenine dinucleotide <=> Aldehyde + proton + Nicotinamide adenine dinucleotide - reduced  (cytosol)
   Genes: A1W9_RS17410 or WP_001058819.1 or A1W9_RS16545 or A1W9_RS22320 or A1W9_RS03915 or A1W9_RS20575 or WP_000737378.1 or WP_000234751.1 or WP_001519241.1 or A1W9_RS05390 or A1W9_RS01850

14. [Acetyl-CoA carboxylase] phosphate phosphohydrolase (PPH)
   [Acetyl-CoA carboxylase] phosphate + Water <=> [Acetyl-CoA carboxylase] + proton + hydrogenphosphate  (cytosol)
   Genes: WP_000482905.1

15. Peroxidase (Multiple Substrates) (PRDX), EC 1.11.1.21, 1.11.1.6, 1.11.1.7
   Hydrogen peroxide + methanol => formaldehyde + 2 Water  (cytosol)
   Genes: (A1W9_RS03580 or A1W9_RS15395) or (A1W9_RS03580 or WP_001199121.1)
   Rhea 30694; KEGG R00602; MetaNetX MNXR103159

16. Secondary_alcohol:NAD+ oxidoreductase (SOHOR)
   Secondary alcohol + Nicotinamide adenine dinucleotide <=> proton + Ketone + Nicotinamide adenine dinucleotide - reduced  (cytosol)
   Genes: A1W9_RS16545 or A1W9_RS17410 or WP_001058819.1 or A1W9_RS05390 or A1W9_RS01850 or WP_000737378.1 or A1W9_RS20575 or A1W9_RS22320 or A1W9_RS03915 or WP_001519241.1 or WP_000234751.1

Genes: WP_001090357.1, A1W9_RS03510, WP_001298411.1, WP_001219238.1, A1W9_RS10200, WP_000357259.1, A1W9_RS07380, A1W9_RS00370, WP_000651599.1, WP_000861339.1, A1W9_RS04260, WP_000068706.1, A1W9_RS17410, WP_001058819.1, A1W9_RS16545, A1W9_RS22320, A1W9_RS03915, A1W9_RS20575, WP_000737378.1, WP_000234751.1, WP_001519241.1, A1W9_RS05390, A1W9_RS01850, WP_000114251.1, A1W9_RS01105, WP_000477811.1, WP_000482905.1, A1W9_RS03580, A1W9_RS15395, WP_001199121.1